Glycerophospholipid metabolism in Treponema pallidum subsp. pallidum
Subsystem of 161.90 (emmamglass/PATHGENN), a genome-scale metabolic model of Treponema pallidum subsp. pallidum. It holds 7 reactions and 7 genes.
The model file names no subsystems; reactions are grouped by the subsystem or pathway that their identifiers have in BiGG, VMH, KEGG or MetaCyc, so a group may be only a fragment of its pathway.
The model names genes by KEGG entries, such as laj:A0128_11655. These are probably homologs, not this organism's own genes.

1. Phsophatidyl-L-serine carboxy-lyase (rxn06090_c), EC 4.1.1.65
   ps_BS + H+ <-> Phosphatidylethanolamine + CO2  (cytosol)
   Genes: laj:A0128_11655 or lst:LSS_02669

2. Glycerophosphodiester phosphodiesterase (Glycerophosphoethanolamine) (rxn29959_c), EC 3.1.4.2, 3.1.4.46
   Glycerophosphoethanolamine + H2O -> Aminoethanol + H+ + Glycerol-3-phosphate  (cytosol)
   Genes: tpa:TP_0257

3. CDPdiacylglycerol:sn-glycerol-3-phosphate 3-phosphatidyltransferase (rxn06045_c), EC 2.7.8.5
   Glycerol-3-phosphate + CDP-diacylglycerol <-> Phosphatidylglycerophosphate + CMP + H+  (cytosol)
   Genes: tph:TPChic_0730 or tpa:TP_0256

4. 1.1.1.8-RXN (rxn37873_c), EC 1.1.1.94
   NAD + Glycerol-3-phosphate <-> NADH + H+ + Glycerone-phosphate  (cytosol)
   Genes: tpa:TP_1009

5. Glycerol-3-Phosphate Dehydrogenase (Nad(P)+)-(Nadp) (rxn31786_c), EC 1.1.1.94
   NADP + Glycerol-3-phosphate <-> NADPH + H+ + Glycerone-phosphate  (cytosol)
   Genes: tpa:TP_1009

6. Sn-Glycero-3-Phosphocholine Glycerophosphohydrolase (rxn33398_c), EC 3.1.4.2, 3.1.4.46
   Glycerophosphocholine + H2O -> Choline + H+ + Glycerol-3-phosphate  (cytosol)
   Genes: tpa:TP_0257

7. CTP:phosphatidate cytidyltransferase (rxn06043_c), EC 2.7.7.41
   CTP + 1,2-diacyl-sn-glycerol 3-phosphate <-> PPi + CDP-diacylglycerol  (cytosol)
   Genes: tpa:TP_0602

Genes: laj:A0128_11655, lst:LSS_02669, tph:TPChic_0730, tpa:TP_0256, tpa:TP_0257, tpa:TP_0602, tpa:TP_1009